One subsystem of KBase model GCF_000008545.1, a genome-scale metabolic model of Thermotoga maritima MSB8: 6 reactions and 3 genes.
The model file names no subsystems; reactions are grouped by the subsystem or pathway that their identifiers have in BiGG, VMH, KEGG or MetaCyc, so a group may be only a fragment of its pathway.

- ATP + Toxopyrimidine <-> ADP + H+ + 4-Amino-5-phosphomethyl-2-methylpyrimidine in the cytosol. ATP:4-amino-5-hydroxymethyl-2-methylpyrimidine 5-phosphotransferase (EC 2.7.1.49), encoded by TM0790.
- ATP + H+ + 4-Amino-5-phosphomethyl-2-methylpyrimidine <-> ADP + 4-Amino-2-methyl-5-diphosphomethylpyrimidine in the cytosol. ATP:4-amino-2-methyl-5-phosphomethylpyrimidine phosphotransferase (EC 2.7.4.7), encoded by TM0790.
- 4-Methyl-5--2-phosphoethyl-thiazole + 4-Amino-2-methyl-5-diphosphomethylpyrimidine <-> PPi + Thiamine phosphate in the cytosol. 2-methyl-4-amino-5-hydroxymethylpyrimidine-diphosphate:4-methyl-5-(2-phosphoethyl)-thiazole 2-methyl-4-aminopyridine-5-methenyltransferase (EC 2.5.1.3), encoded by TM0790.
- ATP + H+ + Thiamine phosphate -> ADP + TPP in the cytosol. ATP:thiamin-phosphate phosphotransferase (EC 2.7.4.16), no gene assigned.
- ATP + Thiamin <-> AMP + TPP + H+ in the cytosol. ATP:thiamine diphosphotransferase (EC 2.7.6.2), encoded by TM0888.
- Pyruvate + H+ + Glyceraldehyde3-phosphate -> CO2 + 1-deoxy-D-xylulose5-phosphate in the cytosol. 1-Deoxy-D-xylulose-5-phosphate pyruvate-lyase (carboxylating) (EC 2.2.1.7), encoded by TM1770.

Genes: TM0790, TM0888, TM1770

Subsystem: Thiamine metabolism